Porphyrin and chlorophyll metabolism in Rothia mucilaginosa DY-18
Subsystem of KBase model GCF_000011025.1, a genome-scale metabolic model of Rothia mucilaginosa DY-18. It holds 20 reactions and 12 genes.
The model file names no subsystems; reactions are grouped by the subsystem or pathway that their identifiers have in BiGG, VMH, KEGG or MetaCyc, so a group may be only a fragment of its pathway.

reaction | equation | compartment | EC | gene rule | PMID
Uroporphyrinogen I carboxy-lyase | 4 H+ + UroporphyrinogenI ⇌ 4 CO2 + CoproporphyrinogenI | cytosol | 4.1.1.37 | RMDY18_RS02750 | -
5-aminolevulinate hydro-lyase (adding 5-aminolevulinate and cyclizing; porphobilinogen-forming) | 2 5-Aminolevulinate → 2 H2O + H+ + Porphobilinogen | cytosol | 4.2.1.24 | RMDY18_RS02780 | -
porphobilinogen:(4-[2-carboxyethyl]-3-[carboxymethyl]pyrrol-2-yl)methyltransferase (hydrolysing) | H2O + 4 Porphobilinogen → 4 NH3 + Hydroxymethylbilane | cytosol | 2.5.1.61, 4.3.1.8 | RMDY18_RS02770 | -
Hydroxymethylbilane hydro-lyase(cyclizing) | Hydroxymethylbilane ⇌ H2O + UroporphyrinogenIII | cytosol | 4.2.1.75 | RMDY18_RS02775 and RMDY18_RS03900 | -
Uroporphyrinogen-III carboxy-lyase | 4 H+ + UroporphyrinogenIII ⇌ 4 CO2 + CoproporphyrinogenIII | cytosol | 4.1.1.37 | RMDY18_RS02750 | -
Coproporphyrinogen:oxygen oxidoreductase(decarboxylating) | O2 + 2 H+ + CoproporphyrinogenIII ⇌ 2 H2O + 2 CO2 + ProtoporphyrinogenIX | cytosol | 1.3.3.3 | RMDY18_RS04445 | -
Protoporphyrinogen-IX:oxygen oxidoreductase | 3 O2 + 2 ProtoporphyrinogenIX ⇌ 6 H2O + 2 Protoporphyrin | cytosol | 1.3.3.4 | RMDY18_RS02755 | -
protoheme ferro-lyase (protoporphyrin-forming) | Protoporphyrin + Fe2+ ⇌ Heme + 2 H+ | cytosol | 4.99.1.1 | RMDY18_RS02765 | -
(S)-4-Amino-5-oxopentanoate 4,5-aminomutase | 5-Aminolevulinate ⇌ L-Glutamate1-semialdehyde | cytosol | 5.4.3.8 | RMDY18_RS02800 | -
L-glutamate-semialdehyde: NADP+ oxidoreductase(L-glutamyl-tRNA(Glu)-forming) | NADPH + H+ + L-Glutamyl-tRNA-Glu ⇌ NADP + L-Glutamate1-semialdehyde + tRNA-Glu | cytosol | 1.2.1.70 | RMDY18_RS02745 | -
L-Glutamate:tRNA(Glu) ligase (AMP-forming) | ATP + L-Glutamate + tRNA-Glu → PPi + AMP + H+ + L-Glutamyl-tRNA-Glu | cytosol | 6.1.1.17, 6.1.1.24 | RMDY18_RS03380 | -
Fe(II):oxygen oxidoreductase | O2 + 4 H+ + 4 Fe2+ ⇌ 2 H2O + 4 fe3 | cytosol | 1.16.3.1 | RMDY18_RS01240 | -
ATP:cobinamide Cobeta-adenosyltransferase | ATP + H+ + Cobinamide → Triphosphate + Adenosyl cobinamide | cytosol | 2.5.1.17 | - | -
Adenosyl cobinamide kinase | ATP + Adenosyl cobinamide → ADP + H+ + Adenosyl cobinamide phosphate | cytosol | 2.7.1.156 | - | -
Adenosyl cobinamide phosphate guanyltransferase | GTP + Adenosyl cobinamide phosphate → PPi + H+ + Adenosylcobinamide-GDP | cytosol | 2.7.7.62 | - | -
Adenosylcobalamin 5'-phosphate synthase | alpha-Ribazole + Adenosylcobinamide-GDP → H+ + GMP + Calomide | cytosol | 2.7.8.26 | - | -
S-Adenosyl-L-methionine:uroporphyrin-III C-methyltransferase | NAD + Precorrin 2 → NADH + 2 H+ + Sirohydrochlorin | cytosol | 1.3.1.76 | - | -
S-Adenosyl-L-methionine:uroporphyrin-III C-methyltransferase | Sirohydrochlorin + Fe2+ → 2 H+ + Siroheme | cytosol | 4.99.1.4 | - | -
Nicotinate-nucleotide:dimethylbenzimidazole phospho-D-ribosyltransferase | Nicotinate ribonucleotide + Dimethylbenzimidazole → H+ + Niacin + alpha-Ribazole 5'-phosphate | cytosol | 2.4.2.21 | - | -
alpha-ribazole 5-phosphate phosphatase | H2O + alpha-Ribazole 5'-phosphate → Phosphate + alpha-Ribazole | cytosol | 3.1.3.73 | - | -

Genes: RMDY18_RS02750, RMDY18_RS02770, RMDY18_RS02775, RMDY18_RS03900, RMDY18_RS03380, RMDY18_RS02780, RMDY18_RS02800, RMDY18_RS04445, RMDY18_RS02755, RMDY18_RS01240, RMDY18_RS02745, RMDY18_RS02765